One subsystem of Generated by homology with MetaCyc database (JunGeng/Microbiota-D3), a genome-scale metabolic model of Lancefieldella rimae ATCC 49626: 3 reactions and 1 gene.

- 2'-deoxyinosine + phosphate ⇌ 2-deoxy-alpha-D-ribose 1-phosphate + hypoxanthine in the system. deoxyinosine phosphorylase (EC 2.4.2.1), encoded by deoD.
- 2'-deoxyguanosine + phosphate ⇌ 2-deoxy-alpha-D-ribose 1-phosphate + guanine in the system. deoxyguanosine phosphorylase (EC 2.4.2.1), encoded by deoD.
- 2'-deoxyadenosine + phosphate ⇌ adenine + 2-deoxy-alpha-D-ribose 1-phosphate in the system. deoxyadenosine phosphorylase (EC 2.4.2.1), encoded by deoD.

Subsystem: purine deoxyribonucleosides degradation I